Reactions with no subsystem in Neisseria lactamica 020-06 (part 1 of 2)
Subsystem of KBase model GCF_000196295.1, a genome-scale metabolic model of Neisseria lactamica 020-06. It holds 202 reactions and 158 genes.

1. FACOAL160(ISO) (rxn05250_c0), EC 6.2.1.3
   ATP + CoA + fa6 → PPi + AMP + fa6coa  (cytosol)
   Genes: NLA_RS05760 and NLA_RS03875

2. isohexadecanoyl-1-acylglycerol-3-phosphate O-acyltransferase (rxn10219_c0), EC 2.3.1.51
   fa6coa + 1-isohexadecanoyl-sn-glycerol 3-phosphate → CoA + H+ + 1,2-diisohexadecanoyl-sn-glycerol 3-phosphate  (cytosol)
   Genes: NLA_RS01810 and NLA_RS05865

3. isohexadecanoyl-phosphatidate cytidylyltransferase (rxn10225_c0), EC 2.7.7.41
   CTP + 1,2-diisohexadecanoyl-sn-glycerol 3-phosphate ⇌ PPi + H+ + CDP-1,2-diisohexadecanoylglycerol  (cytosol)
   Genes: NLA_RS00710

4. isohexadecanoyl-CDPdiacylglycerol-serine O-phosphatidyltransferase (rxn10231_c0), EC 2.7.8.8
   L-Serine + CDP-1,2-diisohexadecanoylglycerol → CMP + 2 H+ + Diisohexadecanoylphosphatidylserine  (cytosol)
   Genes: NLA_RS05980

5. isohexadecanoyl-phosphatidylserine decarboxylase (rxn10237_c0), EC 4.1.1.65
   2 H+ + Diisohexadecanoylphosphatidylserine ⇌ CO2 + Diisohexadecanoylphosphatidylethanolamine  (cytosol)
   Genes: NLA_RS06775

6. isohexadecanoyl-CDPdiacylglycerol:sn-glycerol-3-phosphate 3-phosphatidyltransferase (rxn10264_c0), EC 2.7.8.5
   Glycerol-3-phosphate + CDP-1,2-diisohexadecanoylglycerol ⇌ CMP + Diisohexadecanoylphosphatidylglycerophosphate  (cytosol)
   Genes: NLA_RS03685

7. isohexadecanoyl-Phosphatidylglycerophosphate phosphohydrolase (rxn10270_c0), EC 3.1.3.27
   H2O + Diisohexadecanoylphosphatidylglycerophosphate → Phosphate + H+ + Diisohexadecanoylphosphatidylglycerol  (cytosol)
   Genes: NLA_RS02330

8. isohexadecanoyl-cardiolipin synthase (rxn10342_c0)
   2 Diisohexadecanoylphosphatidylglycerol ⇌ Glycerol + Isohexadecanoylcardiolipin (B. subtilis)  (cytosol)
   Genes: NLA_RS06500

9. stearoyl-cardiolipin synthase (rxn10336_c0)
   2 Phosphatidylglycerol dioctadecanoyl ⇌ Glycerol + Stearoylcardiolipin (B. subtilis)  (cytosol)
   Genes: NLA_RS06500

10. isoheptadecanoyl-cardiolipin synthase (rxn10337_c0)
   2 Diisoheptadecanoylphosphatidylglycerol ⇌ Glycerol + Isoheptadecanoylcardiolipin (B. subtilis)  (cytosol)
   Genes: NLA_RS06500

11. anteisoheptadecanoyl-cardiolipin synthase (rxn10338_c0)
   2 Dianteisoheptadecanoylphosphatidylglycerol ⇌ Glycerol + Anteisoheptadecanoylcardiolipin (B. subtilis)  (cytosol)
   Genes: NLA_RS06500

12. myristoyl-cardiolipin synthase (rxn10335_c0)
   2 Phosphatidylglycerol ditetradecanoyl ⇌ Glycerol + Myristoylcardiolipin (B. subtilis)  (cytosol)
   Genes: NLA_RS06500

13. isopentadecanoyl-cardiolipin synthase (rxn10340_c0)
   2 Diisopentadecanoylphosphatidylglycerol ⇌ Glycerol + Isopentadecanoylcardiolipin (B. subtilis)  (cytosol)
   Genes: NLA_RS06500

14. palmitoyl-cardiolipin synthase (rxn10334_c0)
   2 Phosphatidylglycerol dihexadecanoyl ⇌ Glycerol + Palmitoylcardiolipin (B. subtilis)  (cytosol)
   Genes: NLA_RS06500

15. isotetradecanoyl-cardiolipin synthase (rxn10339_c0)
   2 Diisotetradecanoylphosphatidylglycerol ⇌ Glycerol + Isotetradecanoylcardiolipin (B. subtilis)  (cytosol)
   Genes: NLA_RS06500

16. anteisopentadecanoyl-cardiolipin synthase (rxn10341_c0)
   2 Dianteisopentadecanoylphosphatidylglycerol ⇌ Glycerol + Anteisopentadecanoylcardiolipin (B. subtilis)  (cytosol)
   Genes: NLA_RS06500

17. GramNegativeBiomass auto biomass (bio1_biomass)
   35.5403 H2O + 40.1102 ATP + 0.00309647 NAD + 0.00309647 NADP + 0.00309647 CoA + 0.00309647 FAD + 0.00309647 Pyridoxal phosphate + 0.00309647 S-Adenosyl-L-methionine + 0.219088 L-Glutamate + 0.00309647 Heme + 0.00309647 Mn2+ + 0.50987 Glycine + 0.00309647 Zn2+ + 0.427934 L-Alanine + 0.135407 GTP + 0.285438 L-Lysine + 0.200831 L-Aspartate + 0.00309647 GSH + 0.00309647 Sulfate + 0.246697 L-Arginine + 0.0841036 CTP + 0.219088 L-Glutamine + 0.179456 L-Serine + 0.00309647 TPP + 0.00309647 Cu2+ + 0.127801 L-Methionine + 0.0908319 UTP + 0.00309647 Ca2+ + 0.0472019 L-Tryptophan + 0.154519 L-Phenylalanine + 0.120677 L-Tyrosine + 0.0761465 L-Cysteine + 0.00309647 Tetrahydrofolate + 0.00309647 Cl- + 0.375389 L-Leucine + 0.0152834 dATP + 0.00309647 Putrescine + 0.0792636 L-Histidine + 0.184355 L-Proline + 0.200831 L-Asparagine + 0.00309647 Co2+ + 0.352233 L-Valine + 0.211073 L-Threonine + 0.00309647 Calomide + 0.00309647 10-Formyltetrahydrofolate + 0.00309647 K+ + 0.00309647 Riboflavin + 0.0167572 dGTP + 0.00309647 Mg + 0.00309647 Spermidine + 0.241799 L-Isoleucine + 0.00309647 5-Methyltetrahydrofolate + 0.0167572 dCTP + 0.0152834 TTP + 0.00309647 Siroheme + 0.0250106 Bactoprenyl diphosphate + 0.00309647 Fe2+ + 0.00309647 fe3 + 0.00309647 ACP + 0.00309647 2-Demethylmenaquinone 8 + 0.0250106 core oligosaccharide lipid A + 0.00309647 Menaquinone 8 + 0.010648 phosphatidylethanolamine dioctadecanoyl + 0.010648 Phosphatidylglycerol dioctadecanoyl + 0.00309647 Ubiquinone-8 + 0.0250106 Peptidoglycan polymer (n subunits) + 0.010648 Diisoheptadecanoylphosphatidylethanolamine + 0.010648 Dianteisoheptadecanoylphosphatidylethanolamine + 0.010648 Diisoheptadecanoylphosphatidylglycerol + 0.010648 Dianteisoheptadecanoylphosphatidylglycerol + 0.010648 Stearoylcardiolipin (B. subtilis) + 0.010648 Isoheptadecanoylcardiolipin (B. subtilis) + 0.010648 Anteisoheptadecanoylcardiolipin (B. subtilis) + Protein biosynthesis + DNA replication + RNA transcription → 40 ADP + 39.9969 Phosphate + 0.484599 PPi + 40 H+ + 0.00309647 Dimethylbenzimidazole + 0.00309647 Cobinamide + Biomass + 0.00309647 apo-ACP + 0.0250106 Peptidoglycan polymer (n-1 subunits)  (cytosol)

18. Peptidoglycan subunit synthesis (rxn10199_c0)
   Undecaprenyl-diphospho-N-acetylmuramoyl--N-acetylglucosamine-L-ala-D-glu-meso-2-6-diaminopimeloyl-D-ala-D-ala + Peptidoglycan polymer (n-1 subunits) ⇌ Bactoprenyl diphosphate + Peptidoglycan polymer (n subunits)  (cytosol)
   Genes: NLA_RS09000

19. isohexadecanoyl-Diacylglycerol kinase (rxn10258_c0), EC 2.7.1.107
   ATP + 1,2-Diisohexadecanoyl-sn-glycerol ⇌ ADP + 1,2-diisohexadecanoyl-sn-glycerol 3-phosphate  (cytosol)
   Genes: NLA_RS03860

20. isohexadecanoyl-glycerol-3-phosphate O-acyltransferase (rxn10210_c0), EC 2.3.1.15
   Glycerol-3-phosphate + fa6coa → CoA + 1-isohexadecanoyl-sn-glycerol 3-phosphate  (cytosol)
   Genes: NLA_RS09615 and NLA_RS04930

21. 14-methyl-pentadecanoyl-ACP:[acyl-carrier-protein] transferase (rxn05456_c0), EC 2.3.1.0
   CoA + 2 H+ + 14-methyl-pentadecanoyl-ACP ⇌ fa6coa + ACP  (cytosol)
   Genes: NLA_RS09650

22. [Acyl-carrier-protein] acetyltransferase (rxn05457_c0)
   CoA + Myristoyl-ACP ⇌ Myristoyl-CoA + ACP  (cytosol)
   Genes: NLA_RS09650

23. myristoyl-glycerol-3-phosphate O-acyltransferase (rxn10203_c0), EC 2.3.1.15
   Glycerol-3-phosphate + Myristoyl-CoA → CoA + 1-tetradecanoyl-sn-glycerol 3-phosphate  (cytosol)
   Genes: NLA_RS09615 and NLA_RS04930

24. myristoyl-1-acylglycerol-3-phosphate O-acyltransferase (rxn10212_c0), EC 2.3.1.51
   H+ + Myristoyl-CoA + 1-tetradecanoyl-sn-glycerol 3-phosphate → CoA + 1,2-ditetradecanoyl-sn-glycerol 3-phosphate  (cytosol)
   Genes: NLA_RS01810 and NLA_RS05865

25. stearyl-ACP:[acyl-carrier-protein] transferase (rxn05459_c0), EC 2.3.1.3
   CoA + H+ + Octodecanoyl-ACP ⇌ strcoa + ACP  (cytosol)
   Genes: NLA_RS09650

26. stearoyl-1-acylglycerol-3-phosphate O-acyltransferase (rxn10213_c0), EC 2.3.1.51
   H+ + strcoa + 1-octadecanoyl-sn-glycerol 3-phosphate → CoA + 1,2-dioctadecanoyl-sn-glycerol 3-phosphate  (cytosol)
   Genes: NLA_RS01810 and NLA_RS05865

27. 13-methyl-tetra-decanoyl-ACP:[acyl-carrier-protein] transferase (rxn05453_c0), EC 2.3.1.0
   CoA + 2 H+ + 13-methyl-tetra-decanoyl-ACP ⇌ fa3coa + ACP  (cytosol)
   Genes: NLA_RS09650

28. isopentadecanoyl-glycerol-3-phosphate O-acyltransferase (rxn10208_c0), EC 2.3.1.15
   Glycerol-3-phosphate + fa3coa → CoA + 1-isopentadecanoyl-sn-glycerol 3-phosphate  (cytosol)
   Genes: NLA_RS09615 and NLA_RS04930

29. isopentadecanoyl-1-acylglycerol-3-phosphate O-acyltransferase (rxn10217_c0), EC 2.3.1.51
   fa3coa + 1-isopentadecanoyl-sn-glycerol 3-phosphate → CoA + H+ + 1,2-diisopentadecanoyl-sn-glycerol 3-phosphate  (cytosol)
   Genes: NLA_RS01810 and NLA_RS05865

30. isopentadecanoyl-Diacylglycerol kinase (rxn10256_c0), EC 2.7.1.107
   ATP + 1,2-Diisopentadecanoyl-sn-glycerol ⇌ ADP + 1,2-diisopentadecanoyl-sn-glycerol 3-phosphate  (cytosol)
   Genes: NLA_RS03860

31. isopentadecanoyl-phosphatidate cytidylyltransferase (rxn10223_c0), EC 2.7.7.41
   CTP + 1,2-diisopentadecanoyl-sn-glycerol 3-phosphate ⇌ PPi + H+ + CDP-1,2-diisopentadecanoylglycerol  (cytosol)
   Genes: NLA_RS00710

32. isopentadecanoyl-CDPdiacylglycerol:sn-glycerol-3-phosphate 3-phosphatidyltransferase (rxn10262_c0), EC 2.7.8.5
   Glycerol-3-phosphate + CDP-1,2-diisopentadecanoylglycerol ⇌ CMP + Diisopentadecanoylphosphatidylglycerophosphate  (cytosol)
   Genes: NLA_RS03685

33. isopentadecanoyl-Phosphatidylglycerophosphate phosphohydrolase (rxn10268_c0), EC 3.1.3.27
   H2O + Diisopentadecanoylphosphatidylglycerophosphate → Phosphate + H+ + Diisopentadecanoylphosphatidylglycerol  (cytosol)
   Genes: NLA_RS02330

34. isopentadecanoyl-CDPdiacylglycerol-serine O-phosphatidyltransferase (rxn10229_c0), EC 2.7.8.8
   L-Serine + CDP-1,2-diisopentadecanoylglycerol → CMP + 2 H+ + Diisopentadecanoylphosphatidylserine  (cytosol)
   Genes: NLA_RS05980

35. isopentadecanoyl-phosphatidylserine decarboxylase (rxn10235_c0), EC 4.1.1.65
   2 H+ + Diisopentadecanoylphosphatidylserine ⇌ CO2 + Diisopentadecanoylphosphatidylethanolamine  (cytosol)
   Genes: NLA_RS06775

36. 2-methylbutanoyl-CoA:[acyl-carrier-protein] transferase (rxn05358_c0), EC 2.3.1.0
   2-Methylbutyryl-CoA + ACP ⇌ CoA + H+ + 2-methylbutyryl-ACP  (cytosol)
   Genes: NLA_RS09650

37. 4-methyl-3-oxo-hexanoyl-ACP:malonyl-[acyl-carrier-protein] C-acyltransferase (decarboxylating) (rxn05359_c0), EC 2.3.1.0
   Malonyl-acyl-carrierprotein- + 2-methylbutyryl-ACP → CO2 + ACP + 4-methyl-3-oxo-hexanoyl-ACP  (cytosol)
   Genes: NLA_RS00995 and NLA_RS09640

38. 2-methylpropionyl-CoA:[acyl-carrier-protein] transferase (rxn05408_c0), EC 2.3.1.0
   Isobutyryl-CoA + ACP ⇌ CoA + H+ + isobutyryl-ACP  (cytosol)
   Genes: NLA_RS09650

39. 2-methylpropionyl-ACP:malonyl-[acyl-carrier-protein] C-acyltransferase (decarboxylating) (rxn05409_c0), EC 2.3.1.0
   Malonyl-acyl-carrierprotein- + isobutyryl-ACP → CO2 + ACP + 4-methyl-3-oxo-pentanoyl-ACP  (cytosol)
   Genes: NLA_RS00995 and NLA_RS09640

40. 14-methyl-hexa-decanoyl-ACP:[acyl-carrier-protein] transferase (rxn05452_c0), EC 2.3.1.0
   CoA + 2 H+ + 14-methyl-hexa-decanoyl-ACP ⇌ fa12coa + ACP  (cytosol)
   Genes: NLA_RS09650

41. anteisoheptadecanoyl-1-acylglycerol-3-phosphate O-acyltransferase (rxn10215_c0), EC 2.3.1.51
   fa12coa + 1-anteisoheptadecanoyl-sn-glycerol 3-phosphate → CoA + H+ + 1,2-dianteisoheptadecanoyl-sn-glycerol 3-phosphate  (cytosol)
   Genes: NLA_RS01810 and NLA_RS05865

42. anteisoheptadecanoyl-Diacylglycerol kinase (rxn10254_c0), EC 2.7.1.107
   ATP + 1,2-Dianteisoheptadecanoyl-sn-glycerol ⇌ ADP + 1,2-dianteisoheptadecanoyl-sn-glycerol 3-phosphate  (cytosol)
   Genes: NLA_RS03860

43. anteisoheptadecanoyl-phosphatidate cytidylyltransferase (rxn10221_c0), EC 2.7.7.41
   CTP + 1,2-dianteisoheptadecanoyl-sn-glycerol 3-phosphate ⇌ PPi + H+ + CDP-1,2-dianteisoheptadecanoylglycerol  (cytosol)
   Genes: NLA_RS00710

44. anteisoheptadecanoyl-CDPdiacylglycerol-serine O-phosphatidyltransferase (rxn10227_c0), EC 2.7.8.8
   L-Serine + CDP-1,2-dianteisoheptadecanoylglycerol → CMP + 2 H+ + Dianteisoheptadecanoylphosphatidylserine  (cytosol)
   Genes: NLA_RS05980

45. anteisoheptadecanoyl-phosphatidylserine decarboxylase (rxn10233_c0), EC 4.1.1.65
   2 H+ + Dianteisoheptadecanoylphosphatidylserine ⇌ CO2 + Dianteisoheptadecanoylphosphatidylethanolamine  (cytosol)
   Genes: NLA_RS06775

46. anteisoheptadecanoyl-CDPdiacylglycerol:sn-glycerol-3-phosphate 3-phosphatidyltransferase (rxn10260_c0), EC 2.7.8.5
   Glycerol-3-phosphate + CDP-1,2-dianteisoheptadecanoylglycerol ⇌ CMP + Dianteisoheptadecanoylphosphatidylglycerophosphate  (cytosol)
   Genes: NLA_RS03685

47. anteisoheptadecanoyl-Phosphatidylglycerophosphate phosphohydrolase (rxn10266_c0), EC 3.1.3.27
   H2O + Dianteisoheptadecanoylphosphatidylglycerophosphate → Phosphate + H+ + Dianteisoheptadecanoylphosphatidylglycerol  (cytosol)
   Genes: NLA_RS02330

48. anteisoheptadecanoyl-glycerol-3-phosphate O-acyltransferase (rxn10206_c0), EC 2.3.1.15
   Glycerol-3-phosphate + fa12coa → CoA + 1-anteisoheptadecanoyl-sn-glycerol 3-phosphate  (cytosol)
   Genes: NLA_RS09615 and NLA_RS04930

49. 12-methyl-tetra-decanoyl-ACP:[acyl-carrier-protein] transferase (rxn05451_c0), EC 2.3.1.0
   CoA + 2 H+ + 12-methyl-tetra-decanoyl-ACP ⇌ fa4coa + ACP  (cytosol)
   Genes: NLA_RS09650

50. anteisopentadecanoyl-glycerol-3-phosphate O-acyltransferase (rxn10209_c0), EC 2.3.1.15
   Glycerol-3-phosphate + fa4coa → CoA + 1-anteisopentadecanoyl-sn-glycerol 3-phosphate  (cytosol)
   Genes: NLA_RS09615 and NLA_RS04930

51. anteisopentadecanoyl-1-acylglycerol-3-phosphate O-acyltransferase (rxn10218_c0), EC 2.3.1.51
   fa4coa + 1-anteisopentadecanoyl-sn-glycerol 3-phosphate → CoA + H+ + 1,2-dianteisopentadecanoyl-sn-glycerol 3-phosphate  (cytosol)
   Genes: NLA_RS01810 and NLA_RS05865

52. anteisopentadecanoyl-phosphatidate cytidylyltransferase (rxn10224_c0), EC 2.7.7.41
   CTP + 1,2-dianteisopentadecanoyl-sn-glycerol 3-phosphate ⇌ PPi + H+ + CDP-1,2-dianteisopentadecanoylglycerol  (cytosol)
   Genes: NLA_RS00710

53. anteisopentadecanoyl-CDPdiacylglycerol-serine O-phosphatidyltransferase (rxn10230_c0), EC 2.7.8.8
   L-Serine + CDP-1,2-dianteisopentadecanoylglycerol → CMP + 2 H+ + Dianteisopentadecanoylphosphatidylserine  (cytosol)
   Genes: NLA_RS05980

54. anteisopentadecanoyl-phosphatidylserine decarboxylase (rxn10236_c0), EC 4.1.1.65
   2 H+ + Dianteisopentadecanoylphosphatidylserine ⇌ CO2 + Dianteisopentadecanoylphosphatidylethanolamine  (cytosol)
   Genes: NLA_RS06775

55. anteisopentadecanoyl-CDPdiacylglycerol:sn-glycerol-3-phosphate 3-phosphatidyltransferase (rxn10263_c0), EC 2.7.8.5
   Glycerol-3-phosphate + CDP-1,2-dianteisopentadecanoylglycerol ⇌ CMP + Dianteisopentadecanoylphosphatidylglycerophosphate  (cytosol)
   Genes: NLA_RS03685

56. anteisopentadecanoyl-Phosphatidylglycerophosphate phosphohydrolase (rxn10269_c0), EC 3.1.3.27
   H2O + Dianteisopentadecanoylphosphatidylglycerophosphate → Phosphate + H+ + Dianteisopentadecanoylphosphatidylglycerol  (cytosol)
   Genes: NLA_RS02330

57. anteisopentadecanoyl-Diacylglycerol kinase (rxn10257_c0), EC 2.7.1.107
   ATP + 1,2-Dianteisopentadecanoyl-sn-glycerol ⇌ ADP + 1,2-dianteisopentadecanoyl-sn-glycerol 3-phosphate  (cytosol)
   Genes: NLA_RS03860

58. 12-methyl-tridecanoyl-ACP:[acyl-carrier-protein] transferase (rxn05455_c0), EC 2.3.1.0
   CoA + 2 H+ + 12-methyl-tridecanoyl-ACP ⇌ fa1coa + ACP  (cytosol)
   Genes: NLA_RS09650

59. isotetradecanoyl-1-acylglycerol-3-phosphate O-acyltransferase (rxn10216_c0), EC 2.3.1.51
   fa1coa + 1-isotetradecanoyl-sn-glycerol 3-phosphate → CoA + H+ + 1,2-diisotetradecanoyl-sn-glycerol 3-phosphate  (cytosol)
   Genes: NLA_RS01810 and NLA_RS05865

60. isotetradecanoyl-phosphatidate cytidylyltransferase (rxn10222_c0), EC 2.7.7.41
   CTP + 1,2-diisotetradecanoyl-sn-glycerol 3-phosphate ⇌ PPi + H+ + CDP-1,2-diisotetradecanoylglycerol  (cytosol)
   Genes: NLA_RS00710

61. isotetradecanoyl-CDPdiacylglycerol-serine O-phosphatidyltransferase (rxn10228_c0), EC 2.7.8.8
   L-Serine + CDP-1,2-diisotetradecanoylglycerol → CMP + 2 H+ + Diisotetradecanoylphosphatidylserine  (cytosol)
   Genes: NLA_RS05980

62. isotetradecanoyl-phosphatidylserine decarboxylase (rxn10234_c0), EC 4.1.1.65
   2 H+ + Diisotetradecanoylphosphatidylserine ⇌ CO2 + Diisotetradecanoylphosphatidylethanolamine  (cytosol)
   Genes: NLA_RS06775

63. isotetradecanoyl-CDPdiacylglycerol:sn-glycerol-3-phosphate 3-phosphatidyltransferase (rxn10261_c0), EC 2.7.8.5
   Glycerol-3-phosphate + CDP-1,2-diisotetradecanoylglycerol ⇌ CMP + Diisotetradecanoylphosphatidylglycerophosphate  (cytosol)
   Genes: NLA_RS03685

64. isotetradecanoyl-Phosphatidylglycerophosphate phosphohydrolase (rxn10267_c0), EC 3.1.3.27
   H2O + Diisotetradecanoylphosphatidylglycerophosphate → Phosphate + H+ + Diisotetradecanoylphosphatidylglycerol  (cytosol)
   Genes: NLA_RS02330

65. isotetradecanoyl-Diacylglycerol kinase (rxn10255_c0), EC 2.7.1.107
   ATP + 1,2-Diisotetradecanoyl-sn-glycerol ⇌ ADP + 1,2-diisotetradecanoyl-sn-glycerol 3-phosphate  (cytosol)
   Genes: NLA_RS03860

66. isotetradecanoyl-glycerol-3-phosphate O-acyltransferase (rxn10207_c0), EC 2.3.1.15
   Glycerol-3-phosphate + fa1coa → CoA + 1-isotetradecanoyl-sn-glycerol 3-phosphate  (cytosol)
   Genes: NLA_RS09615 and NLA_RS04930

67. 15-methyl-hexa-decanoyl-ACP:[acyl-carrier-protein] transferase (rxn05454_c0), EC 2.3.1.0
   CoA + 2 H+ + 15-methyl-hexa-decanoyl-ACP ⇌ fa11coa + ACP  (cytosol)
   Genes: NLA_RS09650

68. isoheptadecanoyl-glycerol-3-phosphate O-acyltransferase (rxn10205_c0), EC 2.3.1.15
   Glycerol-3-phosphate + fa11coa → CoA + 1-isoheptadecanoyl-sn-glycerol 3-phosphate  (cytosol)
   Genes: NLA_RS09615 and NLA_RS04930

69. isoheptadecanoyl-1-acylglycerol-3-phosphate O-acyltransferase (rxn10214_c0), EC 2.3.1.51
   fa11coa + 1-isoheptadecanoyl-sn-glycerol 3-phosphate → CoA + H+ + 1,2-diisoheptadecanoyl-sn-glycerol 3-phosphate  (cytosol)
   Genes: NLA_RS01810 and NLA_RS05865

70. isoheptadecanoyl-Diacylglycerol kinase (rxn10253_c0), EC 2.7.1.107
   ATP + 1,2-Diisoheptadecanoyl-sn-glycerol ⇌ ADP + 1,2-diisoheptadecanoyl-sn-glycerol 3-phosphate  (cytosol)
   Genes: NLA_RS03860

71. isoheptadecanoyl-phosphatidate cytidylyltransferase (rxn10220_c0), EC 2.7.7.41
   CTP + 1,2-diisoheptadecanoyl-sn-glycerol 3-phosphate ⇌ PPi + H+ + CDP-1,2-diisoheptadecanoylglycerol  (cytosol)
   Genes: NLA_RS00710

72. isoheptadecanoyl-CDPdiacylglycerol-serine O-phosphatidyltransferase (rxn10226_c0), EC 2.7.8.8
   L-Serine + CDP-1,2-diisoheptadecanoylglycerol → CMP + 2 H+ + Diisoheptadecanoylphosphatidylserine  (cytosol)
   Genes: NLA_RS05980

73. isoheptadecanoyl-phosphatidylserine decarboxylase (rxn10232_c0), EC 4.1.1.65
   2 H+ + Diisoheptadecanoylphosphatidylserine ⇌ CO2 + Diisoheptadecanoylphosphatidylethanolamine  (cytosol)
   Genes: NLA_RS06775

74. isoheptadecanoyl-CDPdiacylglycerol:sn-glycerol-3-phosphate 3-phosphatidyltransferase (rxn10259_c0), EC 2.7.8.5
   Glycerol-3-phosphate + CDP-1,2-diisoheptadecanoylglycerol ⇌ CMP + Diisoheptadecanoylphosphatidylglycerophosphate  (cytosol)
   Genes: NLA_RS03685

75. isoheptadecanoyl-Phosphatidylglycerophosphate phosphohydrolase (rxn10265_c0), EC 3.1.3.27
   H2O + Diisoheptadecanoylphosphatidylglycerophosphate → Phosphate + H+ + Diisoheptadecanoylphosphatidylglycerol  (cytosol)
   Genes: NLA_RS02330

76. 3-methylbutanoyl-CoA:[acyl-carrier-protein] transferase (rxn05383_c0), EC 2.3.1.0
   Isovaleryl-CoA + ACP ⇌ CoA + H+ + isovaleryl-ACP  (cytosol)
   Genes: NLA_RS09650

77. 3-methylbutanoyl-ACP:malonyl-[acyl-carrier-protein] C-acyltransferase (decarboxylating) (rxn05384_c0), EC 2.3.1.0
   Malonyl-acyl-carrierprotein- + isovaleryl-ACP → CO2 + ACP + 5-methyl-3-oxo-hexanoyl-ACP  (cytosol)
   Genes: NLA_RS00995 and NLA_RS09640

78. 5-methyl-3-oxo-hexanoyl-ACP:NADP+ oxidoreductase (rxn05385_c0), EC 1.1.1.0
   NADPH + H+ + 5-methyl-3-oxo-hexanoyl-ACP ⇌ NADP + 5-methyl-3-hydroxy-hexanoyl-ACP  (cytosol)
   Genes: NLA_RS09670

79. 5-methyl-3-hydroxy-hexanoyl-ACP hydro-lyase (rxn05386_c0), EC 4.2.1.0
   5-methyl-3-hydroxy-hexanoyl-ACP → H2O + 5-methyl-trans-hex-2-enoyl-ACP  (cytosol)

80. 5-methyl-trans-hex-2-enoyl-ACP:NAD+ oxidoreductase (A-specific) (rxn05439_c0), EC 1.3.1.0
   NADH + H+ + 5-methyl-trans-hex-2-enoyl-ACP → NAD + 5-methyl-hexanoyl-ACP  (cytosol)
   Genes: NLA_RS02075

81. 5-methyl-hexanoyl-ACP:malonyl-[acyl-carrier-protein] C-acyltransferase (decarboxylating) (rxn05388_c0), EC 2.3.1.0
   Malonyl-acyl-carrierprotein- + 5-methyl-hexanoyl-ACP → CO2 + ACP + 7-methyl-3-oxo-octanoyl-ACP  (cytosol)
   Genes: NLA_RS00995 and NLA_RS09640

82. 7-methyl-3-oxo-octanoyl-ACP:NADP+ oxidoreductase (rxn05389_c0), EC 1.1.1.0
   NADPH + H+ + 7-methyl-3-oxo-octanoyl-ACP ⇌ NADP + 7-methyl-3-hydroxy-octanoyl-ACP  (cytosol)
   Genes: NLA_RS09670

83. 7-methyl-3-hydroxy-octanoyl-ACP hydro-lyase (rxn05390_c0), EC 4.2.1.0
   7-methyl-3-hydroxy-octanoyl-ACP → H2O + 7-methyl-trans-oct-2-enoyl-ACP  (cytosol)

84. 7-methyl-trans-oct-2-enoyl-ACP:NAD+ oxidoreductase (A-specific) (rxn05440_c0), EC 1.3.1.0
   NADH + H+ + 7-methyl-trans-oct-2-enoyl-ACP → NAD + 7-methyl-octanoyl-ACP  (cytosol)
   Genes: NLA_RS02075

85. 7-methyl-octanoyl-ACP:malonyl-[acyl-carrier-protein] C-acyltransferase (decarboxylating) (rxn05392_c0), EC 2.3.1.0
   Malonyl-acyl-carrierprotein- + 7-methyl-octanoyl-ACP → CO2 + ACP + 9-methyl-3-oxo-decanoyl-ACP  (cytosol)
   Genes: NLA_RS09640 and NLA_RS00995

86. 9-methyl-3-oxo-decanoyl-ACP:NADP+ oxidoreductase (rxn05393_c0), EC 1.1.1.0
   NADPH + H+ + 9-methyl-3-oxo-decanoyl-ACP ⇌ NADP + 9-methyl-3-hydroxy-decanoyl-ACP  (cytosol)
   Genes: NLA_RS09670

87. 9-methyl-3-hydroxy-decanoyl-ACP hydro-lyase (rxn05394_c0), EC 4.2.1.0
   9-methyl-3-hydroxy-decanoyl-ACP → H2O + 9-methyl-trans-dec-2-enoyl-ACP  (cytosol)

88. 9-methyl-trans-dec-2-enoyl-ACP:NAD+ oxidoreductase (A-specific) (rxn05441_c0), EC 1.3.1.0
   NADH + H+ + 9-methyl-trans-dec-2-enoyl-ACP → NAD + 9-methyl-decanoyl-ACP  (cytosol)
   Genes: NLA_RS02075

89. 9-methyl-decanoyl-ACP:malonyl-[acyl-carrier-protein] C-acyltransferase (decarboxylating) (rxn05396_c0), EC 2.3.1.0
   Malonyl-acyl-carrierprotein- + 9-methyl-decanoyl-ACP → CO2 + ACP + 11-methyl-3-oxo-dodecanoyl-ACP  (cytosol)
   Genes: NLA_RS00995 and NLA_RS09640

90. 11-methyl-3-oxo-dodecanoyl-ACP:NADP+ oxidoreductase (rxn05397_c0), EC 1.1.1.0
   NADPH + H+ + 11-methyl-3-oxo-dodecanoyl-ACP ⇌ NADP + 11-methyl-3-hydroxy-dodecanoyl-ACP  (cytosol)
   Genes: NLA_RS09670

91. 11-methyl-3-hydroxy-dodecanoyl-ACP hydro-lyase (rxn05398_c0), EC 4.2.1.0
   11-methyl-3-hydroxy-dodecanoyl-ACP → H2O + 11-methyl-trans-dodec-2-enoyl-ACP  (cytosol)

92. 11-methyl-trans-dodec-2-enoyl-ACP:NAD+ oxidoreductase (A-specific) (rxn05442_c0), EC 1.3.1.0
   NADH + H+ + 11-methyl-trans-dodec-2-enoyl-ACP → NAD + 11-methyl-dodecanoyl-ACP  (cytosol)
   Genes: NLA_RS02075

93. 11-methyl-dodecanoyl-ACP:malonyl-[acyl-carrier-protein] C-acyltransferase (decarboxylating) (rxn05400_c0), EC 2.3.1.0
   Malonyl-acyl-carrierprotein- + 11-methyl-dodecanoyl-ACP → CO2 + ACP + 13-methyl-3-oxo-tetra-decanoyl-ACP  (cytosol)
   Genes: NLA_RS00995 and NLA_RS09640